Pathway: Biosynthesis of secondary metabolites - Mycolicibacterium anyangense (part 3 of 3)
KEGG pathway many01110
Organism: Mycolicibacterium anyangense (Prokaryotes > Bacteria > Actinomycetota > Mycolicibacterium)
Derived from the reference map by orthology, which does not show that the pathway is active here.

Further reactions:
  D-Fructose 6-phosphate <=> D-Fructose 1,6-bisphosphate. ATP + D-Fructose 6-phosphate <=> ADP + D-Fructose 1,6-bisphosphate (R00756, EC 2.7.1.11). Catalysed by 6-phosphofructokinase 2: pfkB (MANY_21950); ATP-dependent phosphofructokinase / diphosphate-dependent phosphofructokinase: pfkA (MANY_03560).
  D-Fructose 1,6-bisphosphate <=> Glycerone phosphate + D-Glyceraldehyde 3-phosphate (R01068, EC 4.1.2.13). Catalysed by fructose-bisphosphate aldolase, class I: MANY_51120; fructose-bisphosphate aldolase, class II: fbaA (MANY_45720).
  D-Glyceraldehyde 3-phosphate <=> Glycerone phosphate (R01015, EC 5.3.1.1). Catalysed by triosephosphate isomerase (TIM): tpiA (MANY_10480).
  D-Glyceraldehyde 3-phosphate <=> 3-Phospho-D-glyceroyl phosphate. D-Glyceraldehyde 3-phosphate + Orthophosphate + NAD+ <=> 3-Phospho-D-glyceroyl phosphate + NADH + H+ (R01061, EC 1.2.1.12). Catalysed by glyceraldehyde 3-phosphate dehydrogenase (phosphorylating): MANY_10460.
  D-Glyceraldehyde 3-phosphate + D-Fructose 6-phosphate <=> D-Erythrose 4-phosphate + D-Xylulose 5-phosphate. D-Fructose 6-phosphate + D-Glyceraldehyde 3-phosphate <=> D-Erythrose 4-phosphate + D-Xylulose 5-phosphate (R01067, EC 2.2.1.1). Catalysed by transketolase: tkt (MANY_10580), MANY_46220, MANY_46230.
  D-Glyceraldehyde 3-phosphate + Sedoheptulose 7-phosphate <=> D-Xylulose 5-phosphate + D-Ribose 5-phosphate. Sedoheptulose 7-phosphate + D-Glyceraldehyde 3-phosphate <=> D-Ribose 5-phosphate + D-Xylulose 5-phosphate (R01641, EC 2.2.1.1). Catalysed by transketolase: tkt, MANY_46220, MANY_46230.
  D-Ribose 5-phosphate <=> 5-Phospho-alpha-D-ribose 1-diphosphate. ATP + D-Ribose 5-phosphate <=> AMP + 5-Phospho-alpha-D-ribose 1-diphosphate (R01049, EC 2.7.6.1). Catalysed by ribose-phosphate pyrophosphokinase: prs (MANY_28360).
  D-Ribose 5-phosphate <=> D-Ribulose 5-phosphate (R01056, EC 5.3.1.6). Catalysed by ribose 5-phosphate isomerase B: rpiB (MANY_20950), derI1 (MANY_46170).
  D-Glyceraldehyde 3-phosphate + Sedoheptulose 7-phosphate <=> D-Erythrose 4-phosphate + D-Fructose 6-phosphate. Sedoheptulose 7-phosphate + D-Glyceraldehyde 3-phosphate <=> D-Erythrose 4-phosphate + D-Fructose 6-phosphate (R08575, EC 2.2.1.2). Catalysed by transaldolase: tal (MANY_10570).
  D-Fructose 6-phosphate <=> D-Fructose 1,6-bisphosphate. D-Fructose 1,6-bisphosphate + H2O <=> D-Fructose 6-phosphate + Orthophosphate (R00762, EC 3.1.3.11). Catalysed by fructose-1,6-bisphosphatase II: glpX (MANY_27020).
  D-Fructose 6-phosphate <=> D-Fructose 1,6-bisphosphate. Diphosphate + D-Fructose 6-phosphate <=> Orthophosphate + D-Fructose 1,6-bisphosphate (R00764, EC 2.7.1.90). Catalysed by ATP-dependent phosphofructokinase / diphosphate-dependent phosphofructokinase: pfkA.
  2-Oxoadipate <=> Glutaryl-CoA. 2-Oxoadipate + CoA + NAD+ <=> Glutaryl-CoA + CO2 + NADH + H+ (R01933, EC 1.2.1.-). Catalysed by dihydrolipoyl dehydrogenase: lpdA.
  Glutaryl-CoA <=> Crotonoyl-CoA. Glutaryl-CoA + Electron-transferring flavoprotein <=> Crotonoyl-CoA + Reduced electron-transferring flavoprotein + CO2 (R02488, EC 1.3.8.6). Catalysed by glutaryl-CoA dehydrogenase: MANY_01040.
  Indole <=> L-Tryptophan. L-Serine + Indole <=> L-Tryptophan + H2O (R00674, EC 4.2.1.20). Catalysed by tryptophan synthase alpha chain: trpA; tryptophan synthase beta chain: trpB.
  Urea <=> Urea-1-carboxylate. ATP + Urea + HCO3- <=> ADP + Orthophosphate + Urea-1-carboxylate (R00774, EC 6.3.4.6). Catalysed by urea/guanidine carboxylase: MANY_18750.
  L-Arginine <=> L-Citrulline. L-Arginine + H2O <=> L-Citrulline + Ammonia (R00552, EC 3.5.3.6). Catalysed by arginine deiminase: arcA_1 (MANY_28580), arcA_2 (MANY_49510).
  L-Arginine <=> Agmatine. L-Arginine <=> Agmatine + CO2 (R00566, EC 4.1.1.19). Catalysed by arginine decarboxylase: MANY_35270.
  Agmatine <=> N-Carbamoylputrescine. Agmatine + H2O <=> N-Carbamoylputrescine + Ammonia (R01416, EC 3.5.3.12). Catalysed by agmatine deiminase: MANY_06370.
  Propanoyl-CoA <=> (S)-Methylmalonyl-CoA. ATP + Propanoyl-CoA + HCO3- <=> ADP + Orthophosphate + (S)-Methylmalonyl-CoA (R01859, EC 6.4.1.3). Catalysed by acetyl-CoA/propionyl-CoA/long-chain acyl-CoA carboxylase, biotin carboxylase, biotin carboxyl carrier protein: MANY_52480; acetyl-CoA/propionyl-CoA carboxylase carboxyl transferase subunit: accD6; propionyl-CoA/long-chain acyl-CoA carboxylase carboxyl transferase subunit: MANY_52530; acyl-CoA carboxylase epsilon subunit: MANY_52520.
  Prephenate <=> 3-(4-Hydroxyphenyl)pyruvate. Prephenate + NAD+ <=> 3-(4-Hydroxyphenyl)pyruvate + CO2 + NADH + H+ (R01728, EC 1.3.1.12). Catalysed by prephenate dehydrogenase: MANY_35570.
  Isocitrate <=> Oxalosuccinate. Isocitrate + NADP+ <=> Oxalosuccinate + NADPH + H+ (R01899, EC 1.1.1.42). Catalysed by isocitrate dehydrogenase: MANY_51430.
  Oxalosuccinate <=> 2-Oxoglutarate. Oxalosuccinate <=> 2-Oxoglutarate + CO2 (R00268, EC 1.1.1.42). Catalysed by isocitrate dehydrogenase: MANY_51430.
  (S)-Malate <=> Oxaloacetate. (S)-Malate + Quinone <=> Oxaloacetate + Hydroquinone (R00361, EC 1.1.5.4). Catalysed by malate dehydrogenase (quinone): mqo (MANY_05910).
  (S)-Malate <=> Fumarate. (S)-Malate <=> Fumarate + H2O (R01082, EC 4.2.1.2). Catalysed by fumarate hydratase, class II: fumC (MANY_27030).
  D-Glucose 1-phosphate <=> alpha-D-Glucose 6-phosphate (R00959, EC 5.4.2.2). Catalysed by phosphoglucomutase: pgm (MANY_01210).
  alpha-D-Glucose 6-phosphate <=> beta-D-Glucose 6-phosphate (R02739, EC 5.3.1.9). Catalysed by glucose-6-phosphate isomerase: pgi (MANY_29370).
  beta-D-Glucose 6-phosphate <=> D-Glucono-1,5-lactone 6-phosphate. beta-D-Glucose 6-phosphate + NADP+ <=> D-Glucono-1,5-lactone 6-phosphate + NADPH + H+ (R02736, EC 1.1.1.363, 1.1.1.49). Catalysed by glucose-6-phosphate 1-dehydrogenase: zwf_1 (MANY_10560), zwf_2 (MANY_27870).
  D-Glucono-1,5-lactone 6-phosphate <=> 6-Phospho-D-gluconate. D-Glucono-1,5-lactone 6-phosphate + H2O <=> 6-Phospho-D-gluconate (R02035, EC 3.1.1.31). Catalysed by 6-phosphogluconolactonase: pgl (MANY_10540).
  6-Phospho-D-gluconate <=> D-Ribulose 5-phosphate. 6-Phospho-D-gluconate + NADP+ <=> D-Ribulose 5-phosphate + CO2 + NADPH + H+ (R01528, EC 1.1.1.44). Catalysed by 6-phosphogluconate dehydrogenase: gnd (MANY_15220), MANY_38540.
  6-Phospho-D-gluconate <=> D-Ribulose 5-phosphate. 6-Phospho-D-gluconate + NAD+ <=> D-Ribulose 5-phosphate + CO2 + NADH + H+ (R10221, EC 1.1.1.343). Catalysed by 6-phosphogluconate dehydrogenase: gnd, MANY_38540.
  beta-D-Glucose 6-phosphate <=> D-Glucono-1,5-lactone 6-phosphate. beta-D-Glucose 6-phosphate + NAD+ <=> D-Glucono-1,5-lactone 6-phosphate + NADH + H+ (R10907, EC 1.1.1.363). Catalysed by glucose-6-phosphate 1-dehydrogenase: zwf_1, zwf_2.
  alpha-D-Glucose 6-phosphate <=> beta-D-Fructose 6-phosphate (R02740, EC 5.3.1.9). Catalysed by glucose-6-phosphate isomerase: pgi.
  alpha-D-Glucose 6-phosphate <=> D-Fructose 6-phosphate (R13199, EC 5.3.1.9). Catalysed by glucose-6-phosphate isomerase: pgi.
  D-Glucose 1-phosphate <=> D-Glucose 6-phosphate (R08639, EC 5.4.2.2). Catalysed by phosphoglucomutase: pgm.
  D-Glucose 6-phosphate <=> D-Glucose. ATP + D-Glucose <=> ADP + D-Glucose 6-phosphate (R00299, EC 2.7.1.2). Catalysed by glucokinase: MANY_49250.
  D-Gluconic acid <=> 6-Phospho-D-gluconate. ATP + D-Gluconic acid <=> ADP + 6-Phospho-D-gluconate (R01737, EC 2.7.1.12). Catalysed by gluconokinase: aroK (MANY_12470).
  D-Glucose 6-phosphate <=> D-Fructose 6-phosphate (R00771, EC 5.3.1.9). Catalysed by glucose-6-phosphate isomerase: pgi.
  D-Glucose 6-phosphate <=> 1D-myo-Inositol 3-phosphate (R07324, EC 5.5.1.4). Catalysed by myo-inositol-1-phosphate synthase: MANY_38920.
  1D-myo-Inositol 3-phosphate <=> myo-Inositol. 1D-myo-Inositol 3-phosphate + H2O <=> myo-Inositol + Orthophosphate (R01187, EC 3.1.3.25). Catalysed by myo-inositol-1(or 4)-monophosphatase: suhB (MANY_07250), MANY_09950, impA (MANY_11670).
  myo-Inositol <=> 2,4,6/3,5-Pentahydroxycyclohexanone. myo-Inositol + NAD+ <=> 2,4,6/3,5-Pentahydroxycyclohexanone + NADH + H+ (R01183, EC 1.1.1.18). Catalysed by myo-inositol 2-dehydrogenase / D-chiro-inositol 1-dehydrogenase: MANY_20620, iolG (MANY_20760).
  Starch <=> D-Glucose 1-phosphate. Starch + Orthophosphate <=> Amylose + D-Glucose 1-phosphate (R02111, EC 2.4.1.1). Catalysed by glycogen phosphorylase: MANY_13630, glgP (MANY_22530); 4-alpha-glucanotransferase: malQ_1 (MANY_06890), malQ_2 (MANY_15590).
  Starch <=> Maltose + Dextrin. Starch <=> Dextrin + Maltose (R02112, EC 3.2.1.1, 3.2.1.133). Catalysed by cyclomaltodextrinase / maltogenic alpha-amylase / neopullulanase: MANY_14820; maltose alpha-D-glucosyltransferase / alpha-amylase: treS (MANY_37180).
  Maltodextrin <=> Maltose. Maltodextrin + H2O <=> Maltose (R11262, EC 3.2.1.1, 3.2.1.133). Catalysed by cyclomaltodextrinase / maltogenic alpha-amylase / neopullulanase: MANY_14820; maltose alpha-D-glucosyltransferase / alpha-amylase: treS.
  alpha,alpha-Trehalose <=> D-Glucose. alpha,alpha-Trehalose + H2O <=> 2 D-Glucose (R00010, EC 3.2.1.28). Catalysed by alpha,alpha-trehalase: MANY_22010; alpha,alpha-trehalase: MANY_20040.
  L-Homoserine <=> O-Succinyl-L-homoserine. Succinyl-CoA + L-Homoserine <=> CoA + O-Succinyl-L-homoserine (R01777, EC 2.3.1.46). Catalysed by homoserine O-acetyltransferase/O-succinyltransferase: metX (MANY_51410).
  O-Succinyl-L-homoserine <=> Succinate + L-Cystathionine. O-Succinyl-L-homoserine + L-Cysteine <=> L-Cystathionine + Succinate (R03260, EC 2.5.1.48). Catalysed by cystathionine gamma-synthase: MANY_27270.
  Succinate <=> Succinyl-CoA. ATP + Succinate + CoA <=> ADP + Orthophosphate + Succinyl-CoA (R00405, EC 6.2.1.5). Catalysed by succinyl-CoA synthetase alpha subunit: sucD (MANY_29290); succinyl-CoA synthetase beta subunit: sucC (MANY_29300).
  Succinate <=> Fumarate. Quinone + Succinate <=> Hydroquinone + Fumarate (R02164, EC 1.3.5.1). Catalysed by succinate dehydrogenase flavoprotein subunit: sdhA_1 (MANY_44100), sdhA_2 (MANY_51690); succinate dehydrogenase iron-sulfur subunit: MANY_44090, sdhB (MANY_51680); succinate dehydrogenase cytochrome b subunit: sdhC (MANY_51710); succinate dehydrogenase membrane anchor subunit: MANY_51700.
  L-Threonine <=> Glycine. L-Threonine <=> Glycine + Acetaldehyde (R00751, EC 4.1.2.48). Catalysed by threonine aldolase: ltaE (MANY_19520).
  L-Threonine <=> 2-Oxobutanoate. L-Threonine <=> 2-Oxobutanoate + Ammonia (R00996, EC 4.3.1.19). Catalysed by threonine dehydratase: ilvA, MANY_40480.
  gamma-Carotene <=> Chlorobactene. gamma-Carotene + 2 Acceptor <=> Chlorobactene + 2 Reduced acceptor (R07541, EC 1.3.99.39). Catalysed by carotenoid phi-ring synthase / carotenoid chi-ring synthase: MANY_19290.
  dTDP-glucose <=> dTDP-D-glucuronate. dTDP-glucose + 2 NAD+ + H2O <=> dTDP-D-glucuronate + 2 NADH + 2 H+ (R11471, EC 1.1.1.-). Catalysed by dTDP-alpha-D-glucose dehydrogenase: MANY_23230.
  dTDP-D-glucuronate <=> dTDP-4-oxo-alpha-D-xylose. dTDP-D-glucuronate + NAD+ <=> dTDP-4-oxo-alpha-D-xylose + CO2 + NADH + H+ (R11472, EC 1.1.1.-). Catalysed by dTDP-alpha-D-glucuronic acid decarboxylase: galE_1 (MANY_23220).
  beta-Citronellol <=> (R)-(+)-Citronellal. beta-Citronellol + NAD+ <=> (R)-(+)-Citronellal + NADH + H+ (R10125, EC 1.1.1.-). Catalysed by citronellol/citronellal dehydrogenase: MANY_53160.
  Penicillin <=> Penicilloic acid. Penicillin + H2O <=> Penicilloic acid (R06363, EC 3.5.2.6). Catalysed by beta-lactamase class A: MANY_06350.
  Fe-coproporphyrin III <=> Coproporphyrin III. Fe-coproporphyrin III + 2 H+ <=> Coproporphyrin III + Fe2+ (R11329, EC 4.99.1.9). Catalysed by protoporphyrin/coproporphyrin ferrochelatase: hemH.
  Aminofructose 6-phosphate <=> Iminoerythrose 4-phosphate. Aminofructose 6-phosphate + D-Ribose 5-phosphate <=> Iminoerythrose 4-phosphate + Sedoheptulose 7-phosphate (R06590, EC 2.2.1.1). Catalysed by transketolase: tkt, MANY_46220, MANY_46230.
  Cadaverine <=> 5-Aminopentanal. Cadaverine + H2O + Oxygen <=> 5-Aminopentanal + Ammonia + Hydrogen peroxide (R06740, EC 1.4.3.21). Catalysed by primary-amine oxidase: MANY_05140.
  AMP <=> ADP. ATP + AMP <=> 2 ADP (R00127, EC 2.7.4.3). Catalysed by adenylate kinase: adk (MANY_50150).
  IMP <=> 1-(5'-Phosphoribosyl)-5-formamido-4-imidazolecarboxamide. IMP + H2O <=> 1-(5'-Phosphoribosyl)-5-formamido-4-imidazolecarboxamide (R01127, EC 3.5.4.10). Catalysed by phosphoribosylaminoimidazolecarboxamide formyltransferase / IMP cyclohydrolase: purH (MANY_29210).
  IMP <=> Xanthosine 5'-phosphate. IMP + NAD+ + H2O <=> Xanthosine 5'-phosphate + NADH + H+ (R01130, EC 1.1.1.205). Catalysed by IMP dehydrogenase: guaB (MANY_51030), MANY_51040.
  Xanthosine 5'-phosphate <=> Xanthine. Xanthosine 5'-phosphate + Diphosphate <=> Xanthine + 5-Phospho-alpha-D-ribose 1-diphosphate (R02142, EC 2.4.2.8). Catalysed by hypoxanthine phosphoribosyltransferase: hpt (MANY_33660).
  Xanthosine <=> Xanthine. Xanthosine + H2O <=> Xanthine + D-Ribose (R02143, EC 3.2.2.1). Catalysed by purine nucleosidase: MANY_51150.
  Xanthosine <=> Xanthine. Xanthosine + Orthophosphate <=> Xanthine + alpha-D-Ribose 1-phosphate (R02297, EC 2.4.2.1). Catalysed by purine-nucleoside phosphorylase: punA (MANY_51990).
  L-Asparagine <=> L-Aspartate. L-Asparagine + H2O <=> L-Aspartate + Ammonia (R00485, EC 3.5.1.1). Catalysed by L-asparaginase: ansA (MANY_11180).
  Sulfate <=> Adenylyl sulfate. ATP + Sulfate <=> Diphosphate + Adenylyl sulfate (R00529, EC 2.7.7.4). Catalysed by bifunctional enzyme CysN/CysC: cysNC (MANY_23630); sulfate adenylyltransferase subunit 2: cysD (MANY_23640).
  L-Asparagine <=> L-Aspartate. ATP + L-Aspartate + L-Glutamine + H2O <=> AMP + Diphosphate + L-Asparagine + L-Glutamate (R00578, EC 6.3.5.4). Catalysed by asparagine synthase (glutamine-hydrolysing): asnB_1 (MANY_05590), asnB_2 (MANY_18330).
  (S)-Lactate <=> Pyruvate. (S)-Lactate + NAD+ <=> Pyruvate + NADH + H+ (R00703, EC 1.1.1.27). Catalysed by L-lactate dehydrogenase: ldh (MANY_42970).
  Ethanol <=> Acetaldehyde. Ethanol + NADP+ <=> Acetaldehyde + NADPH + H+ (R00746, EC 1.1.1.2). Catalysed by alcohol dehydrogenase (NADP+): adhC2 (MANY_03160).
  Ethanol <=> Acetaldehyde. Ethanol + NAD+ <=> Acetaldehyde + NADH + H+ (R00754, EC 1.1.1.1). Catalysed by alcohol dehydrogenase: MANY_44690; S-(hydroxymethyl)glutathione dehydrogenase / alcohol dehydrogenase: MANY_24020, MANY_32070; acetaldehyde dehydrogenase / alcohol dehydrogenase: MANY_44700; alcohol dehydrogenase, propanol-preferring: adhA_1 (MANY_15000), adhP (MANY_26050), adhA_2 (MANY_50620).
  5-Phosphoribosylamine <=> 5-Phospho-alpha-D-ribose 1-diphosphate. 5-Phosphoribosylamine + Diphosphate + L-Glutamate <=> L-Glutamine + 5-Phospho-alpha-D-ribose 1-diphosphate + H2O (R01072, EC 2.4.2.14). Catalysed by amidophosphoribosyltransferase: purF (MANY_31320).
  L-Leucine <=> 4-Methyl-2-oxopentanoate. L-Leucine + 2-Oxoglutarate <=> 4-Methyl-2-oxopentanoate + L-Glutamate (R01090, EC 2.6.1.42). Catalysed by branched-chain amino acid aminotransferase: ilvE.
  Butanoyl-CoA <=> Crotonoyl-CoA. Butanoyl-CoA + FAD <=> FADH2 + Crotonoyl-CoA (R01175, EC 1.3.3.6, 1.3.8.1, 1.3.8.7). Catalysed by acyl-CoA oxidase: MANY_19630; butyryl-CoA dehydrogenase: MANY_41000; acyl-CoA dehydrogenase: MANY_00580, MANY_00680, MANY_01790, MANY_08060, MANY_08170, MANY_08770, MANY_21870, MANY_26040, MANY_27600, fadE13 (MANY_29110), MANY_35830, fadE1 (MANY_37000), MANY_42580, MANY_43650, acd_3 (MANY_45160), acd_5 (MANY_51930).
  alpha-D-Glucose <=> beta-D-Glucose (R01602, EC 5.1.3.3). Catalysed by aldose 1-epimerase: MANY_45340.
  beta-D-Glucose <=> beta-D-Glucose 6-phosphate. ATP + beta-D-Glucose <=> ADP + beta-D-Glucose 6-phosphate (R01600, EC 2.7.1.2). Catalysed by glucokinase: MANY_49250.
  beta-D-Glucose <=> beta-D-Glucose 6-phosphate. Polyphosphate + beta-D-Glucose <=> Polyphosphate + beta-D-Glucose 6-phosphate (R02187, EC 2.7.1.63). Catalysed by polyphosphate glucokinase: MANY_07240.
  Apo-[acyl-carrier protein] <=> Acyl-carrier protein. CoA + Apo-[acyl-carrier protein] <=> Adenosine 3',5'-bisphosphate + Acyl-carrier protein (R01625, EC 2.7.8.7). Catalysed by holo-[acyl-carrier protein] synthase: acpS_1 (MANY_21760), acpS_2 (MANY_51890); enterobactin synthetase component D / holo-[acyl-carrier protein] synthase: MANY_06230.
  alpha-D-Glucose <=> alpha-D-Glucose 6-phosphate. ATP + alpha-D-Glucose <=> ADP + alpha-D-Glucose 6-phosphate (R01786, EC 2.7.1.2). Catalysed by glucokinase: MANY_49250.
  (S)-3-Hydroxybutanoyl-CoA <=> Acetoacetyl-CoA. (S)-3-Hydroxybutanoyl-CoA + NAD+ <=> Acetoacetyl-CoA + NADH + H+ (R01975, EC 1.1.1.35). Catalysed by 3-hydroxyacyl-CoA dehydrogenase / enoyl-CoA hydratase / 3-hydroxybutyryl-CoA epimerase: fadB_1 (MANY_30520).
  alpha-D-Glucose <=> alpha-D-Glucose 6-phosphate. Polyphosphate + alpha-D-Glucose <=> Polyphosphate + alpha-D-Glucose 6-phosphate (R02189, EC 2.7.1.63). Catalysed by polyphosphate glucokinase: MANY_07240.
  N-Acetylornithine <=> N-Acetyl-L-glutamate 5-semialdehyde. N-Acetylornithine + 2-Oxoglutarate <=> N-Acetyl-L-glutamate 5-semialdehyde + L-Glutamate (R02283, EC 2.6.1.11). Catalysed by acetylornithine/N-succinyldiaminopimelate aminotransferase: argD (MANY_16480).
  Prunasin <=> Mandelonitrile. Prunasin + H2O <=> Mandelonitrile + D-Glucose (R02558, EC 3.2.1.21). Catalysed by beta-glucosidase: MANY_50630.
  Long-chain alcohol <=> Wax ester. Long-chain acyl-CoA + Long-chain alcohol <=> CoA + Wax ester (R13459, EC 2.3.1.75). Catalysed by wax synthase / diacylglycerol O-acyltransferase: MANY_18690, MANY_21170, MANY_21880, MANY_23800, MANY_25830, MANY_35480, MANY_40800, MANY_43590, MANY_53040.
  (R,R)-Butane-2,3-diol <=> (R)-Acetoin. (R,R)-Butane-2,3-diol + NAD+ <=> (R)-Acetoin + NADH + H+ (R02946, EC 1.1.1.4). Catalysed by (R,R)-butanediol dehydrogenase / meso-butanediol dehydrogenase / diacetyl reductase: MANY_46800; meso-butanediol dehydrogenase / (S,S)-butanediol dehydrogenase / diacetyl reductase: MANY_08080, MANY_09900, MANY_46810, MANY_48790.
  Prunasin <=> Amygdalin. Prunasin + D-Glucose <=> Amygdalin + H2O (R02985, EC 3.2.1.21). Catalysed by beta-glucosidase: MANY_50630.
  (S)-3-Hydroxybutanoyl-CoA <=> Crotonoyl-CoA. (S)-3-Hydroxybutanoyl-CoA <=> Crotonoyl-CoA + H2O (R03026, EC 4.2.1.150, 4.2.1.17). Catalysed by enoyl-CoA hydratase: echA17 (MANY_03260), echA12_2 (MANY_10790), MANY_21400, echA8 (MANY_27370); short-chain-enoyl-CoA hydratase: MANY_13010; 3-hydroxyacyl-CoA dehydrogenase / enoyl-CoA hydratase / 3-hydroxybutyryl-CoA epimerase: fadB_1.
  (S)-2-Methylbutanoyl-CoA <=> 2-Methylbut-2-enoyl-CoA. (S)-2-Methylbutanoyl-CoA + Acceptor <=> 2-Methylbut-2-enoyl-CoA + Reduced acceptor (R03172, EC 1.3.8.1, 1.3.8.5, 1.3.8.7). Catalysed by butyryl-CoA dehydrogenase: MANY_41000; acyl-CoA dehydrogenase: MANY_00580, MANY_00680, MANY_01790, MANY_08060, MANY_08170, MANY_08770, MANY_21870, MANY_26040, MANY_27600, fadE13, MANY_35830, fadE1, MANY_42580, MANY_43650, acd_3, acd_5; short-chain 2-methylacyl-CoA dehydrogenase: MANY_21480.
  Links (S)-2-Methylbutanoyl-CoA and CoA. (S)-2-Methylbutanoyl-CoA + Enzyme N6-(dihydrolipoyl)lysine <=> CoA + [Dihydrolipoyllysine-residue (2-methylpropanoyl)transferase] S-(2-methylbutanoyl)dihydrolipoyllysine (R03174, EC 2.3.1.168). Catalysed by 2-oxoisovalerate dehydrogenase E2 component (dihydrolipoyl transacylase): MANY_21430.
  (S,S)-Butane-2,3-diol <=> (S)-Acetoin. (S,S)-Butane-2,3-diol + NAD+ <=> (S)-Acetoin + NADH + H+ (R03707, EC 1.1.1.76). Catalysed by meso-butanediol dehydrogenase / (S,S)-butanediol dehydrogenase / diacetyl reductase: MANY_08080, MANY_09900, MANY_46810, MANY_48790.
  5-Phosphoribosylamine <=> 5'-Phosphoribosylglycinamide. ATP + 5-Phosphoribosylamine + Glycine <=> ADP + Orthophosphate + 5'-Phosphoribosylglycinamide (R04144, EC 6.3.4.13). Catalysed by phosphoribosylamine---glycine ligase: purD (MANY_31840).
  5'-Phosphoribosylglycinamide <=> 5'-Phosphoribosyl-N-formylglycinamide. 10-Formyltetrahydrofolate + 5'-Phosphoribosylglycinamide <=> Tetrahydrofolate + 5'-Phosphoribosyl-N-formylglycinamide (R04325, EC 2.1.2.2). Catalysed by phosphoribosylglycinamide formyltransferase 1: purN (MANY_29220).
  5'-Phosphoribosyl-N-formylglycinamide <=> 2-(Formamido)-N1-(5'-phosphoribosyl)acetamidine. ATP + 5'-Phosphoribosyl-N-formylglycinamide + L-Glutamine + H2O <=> ADP + Orthophosphate + 2-(Formamido)-N1-(5'-phosphoribosyl)acetamidine + L-Glutamate (R04463, EC 6.3.5.3). Catalysed by phosphoribosylformylglycinamidine synthase subunit PurS: purS (MANY_31430); phosphoribosylformylglycinamidine synthase subunit PurQ / glutaminase: purQ; phosphoribosylformylglycinamidine synthase subunit PurL: purL (MANY_31360).
  2-(Formamido)-N1-(5'-phosphoribosyl)acetamidine <=> Aminoimidazole ribotide. ATP + 2-(Formamido)-N1-(5'-phosphoribosyl)acetamidine <=> ADP + Orthophosphate + Aminoimidazole ribotide (R04208, EC 6.3.3.1). Catalysed by phosphoribosylformylglycinamidine cyclo-ligase: purM (MANY_31280).
  Aminoimidazole ribotide <=> 5-Carboxyamino-1-(5-phospho-D-ribosyl)imidazole. ATP + Aminoimidazole ribotide + HCO3- <=> ADP + Orthophosphate + 5-Carboxyamino-1-(5-phospho-D-ribosyl)imidazole (R07404, EC 6.3.4.18). Catalysed by 5-(carboxyamino)imidazole ribonucleotide synthase: purK (MANY_52560).
  5-Carboxyamino-1-(5-phospho-D-ribosyl)imidazole <=> 1-(5-Phospho-D-ribosyl)-5-amino-4-imidazolecarboxylate (R07405, EC 5.4.99.18). Catalysed by 5-(carboxyamino)imidazole ribonucleotide mutase: purE (MANY_52570).
  1-(5-Phospho-D-ribosyl)-5-amino-4-imidazolecarboxylate <=> 1-(5'-Phosphoribosyl)-5-amino-4-(N-succinocarboxamide)-imidazole. ATP + 1-(5-Phospho-D-ribosyl)-5-amino-4-imidazolecarboxylate + L-Aspartate <=> ADP + Orthophosphate + 1-(5'-Phosphoribosyl)-5-amino-4-(N-succinocarboxamide)-imidazole (R04591, EC 6.3.2.6). Catalysed by phosphoribosylaminoimidazole-succinocarboxamide synthase: purC (MANY_31510).
  1-(5'-Phosphoribosyl)-5-amino-4-(N-succinocarboxamide)-imidazole <=> 1-(5'-Phosphoribosyl)-5-amino-4-imidazolecarboxamide. 1-(5'-Phosphoribosyl)-5-amino-4-(N-succinocarboxamide)-imidazole <=> Fumarate + 1-(5'-Phosphoribosyl)-5-amino-4-imidazolecarboxamide (R04559, EC 4.3.2.2). Catalysed by adenylosuccinate lyase: purB (MANY_31570).
  1-(5'-Phosphoribosyl)-5-amino-4-imidazolecarboxamide <=> 1-(5'-Phosphoribosyl)-5-formamido-4-imidazolecarboxamide. 10-Formyltetrahydrofolate + 1-(5'-Phosphoribosyl)-5-amino-4-imidazolecarboxamide <=> Tetrahydrofolate + 1-(5'-Phosphoribosyl)-5-formamido-4-imidazolecarboxamide (R04560, EC 2.1.2.3). Catalysed by phosphoribosylaminoimidazolecarboxamide formyltransferase / IMP cyclohydrolase: purH.
  5'-Phosphoribosylglycinamide <=> 5'-Phosphoribosyl-N-formylglycinamide. Formate + ATP + 5'-Phosphoribosylglycinamide <=> ADP + Orthophosphate + 5'-Phosphoribosyl-N-formylglycinamide (R06974, EC 6.3.1.21). Catalysed by phosphoribosylglycinamide formyltransferase 2: purT (MANY_45860).
  (2S,3S)-3-Hydroxy-2-methylbutanoyl-CoA <=> 2-Methylacetoacetyl-CoA. (2S,3S)-3-Hydroxy-2-methylbutanoyl-CoA + NAD+ <=> 2-Methylacetoacetyl-CoA + NADH + H+ (R04203, EC 1.1.1.35). Catalysed by 3-hydroxyacyl-CoA dehydrogenase / enoyl-CoA hydratase / 3-hydroxybutyryl-CoA epimerase: fadB_1.
  (2S,3S)-3-Hydroxy-2-methylbutanoyl-CoA <=> 2-Methylbut-2-enoyl-CoA. (2S,3S)-3-Hydroxy-2-methylbutanoyl-CoA <=> 2-Methylbut-2-enoyl-CoA + H2O (R04204, EC 4.2.1.17). Catalysed by enoyl-CoA hydratase: echA17, echA12_2, MANY_21400, echA8; 3-hydroxyacyl-CoA dehydrogenase / enoyl-CoA hydratase / 3-hydroxybutyryl-CoA epimerase: fadB_1.
  2-Octaprenyl-6-methoxy-1,4-benzoquinone <=> 2-Octaprenyl-3-methyl-6-methoxy-1,4-benzoquinone. 2-Octaprenyl-6-methoxy-1,4-benzoquinone + S-Adenosyl-L-methionine <=> 2-Octaprenyl-3-methyl-6-methoxy-1,4-benzoquinone + S-Adenosyl-L-homocysteine (R04990). Catalysed by demethylmenaquinone methyltransferase / 2-methoxy-6-polyprenyl-1,4-benzoquinol methylase: menG.
  dTDP-6-deoxy-beta-L-talose <=> dTDP-L-rhamnose (R10279, EC 5.1.3.25). Catalysed by dTDP-L-rhamnose 4-epimerase: MANY_23170, galE3 (MANY_47710).
  meso-2,3-Butanediol <=> (S)-Acetoin. meso-2,3-Butanediol + NAD+ <=> (S)-Acetoin + NADH + H+ (R10504, EC 1.1.1.-). Catalysed by (R,R)-butanediol dehydrogenase / meso-butanediol dehydrogenase / diacetyl reductase: MANY_46800.
  meso-2,3-Butanediol <=> (R)-Acetoin. meso-2,3-Butanediol + NAD+ <=> (R)-Acetoin + NADH + H+ (R10505, EC 1.1.1.-). Catalysed by meso-butanediol dehydrogenase / (S,S)-butanediol dehydrogenase / diacetyl reductase: MANY_08080, MANY_09900, MANY_46810, MANY_48790.
  Very-long-chain acyl-CoA <=> Very-long-chain alpha-carboxyacyl-CoA. ATP + Very-long-chain acyl-CoA + HCO3- <=> ADP + Orthophosphate + Very-long-chain alpha-carboxyacyl-CoA (R13256, EC 6.4.1.-). Catalysed by acetyl-CoA/propionyl-CoA/long-chain acyl-CoA carboxylase, biotin carboxylase, biotin carboxyl carrier protein: MANY_52480; long-chain acyl-CoA carboxylase carboxyl transferase subunit: accD4 (MANY_36300); propionyl-CoA/long-chain acyl-CoA carboxylase carboxyl transferase subunit: MANY_52530; acyl-CoA carboxylase epsilon subunit: MANY_52520.
  Bilirubin <=> Biliverdin. Bilirubin + Oxidised coenzyme F420-(gamma-Glu)n <=> Biliverdin + Reduced coenzyme F420-(gamma-Glu)n (R12481, EC 1.3.98.-). Catalysed by F420H(2)-dependent biliverdin reductase: MANY_17020.
  Links Long-chain (3R)-3-hydroxyacyl-[acyl-carrier protein] and Long-chain trans-2-enoyl-[acyl-carrier protein]. Long-chain (3R)-3-hydroxyacyl-[acyl-carrier protein] <=> Long-chain trans-2-enoyl-[acyl-carrier protein] + H2O (R13260, EC 4.2.1.-). Catalysed by meromycolic acid (3R)-3-hydroxyacyl-[acyl-carrier protein] dehydratase HadA: MANY_48860; meromycolic acid (3R)-3-hydroxyacyl-[acyl-carrier protein] dehydratase HadB: MANY_48870; meromycolic acid (3R)-3-hydroxyacyl-[acyl-carrier protein] dehydratase HadAB: MANY_40380.
  Links Very-long-chain (3R)-3-hydroxyacyl-[acyl-carrier protein] and Very-long-chain 3-oxoacyl-[acyl-carrier protein]. Very-long-chain (3R)-3-hydroxyacyl-[acyl-carrier protein] + NADP+ <=> Very-long-chain 3-oxoacyl-[acyl-carrier protein] + NADPH + H+ (R13263, EC 1.1.1.-). Catalysed by meromycolic acid 3-oxoacyl-[acyl-carrier protein] reductase: fabG_3.
  Links Very-long-chain (3R)-3-hydroxyacyl-[acyl-carrier protein] and Very-long-chain trans-2-enoyl-[acyl-carrier protein]. Very-long-chain (3R)-3-hydroxyacyl-[acyl-carrier protein] <=> Very-long-chain trans-2-enoyl-[acyl-carrier protein] + H2O (R13264, EC 4.2.1.-). Catalysed by meromycolic acid (3R)-3-hydroxyacyl-[acyl-carrier protein] dehydratase HadA: MANY_48860; meromycolic acid (3R)-3-hydroxyacyl-[acyl-carrier protein] dehydratase HadB: MANY_48870; meromycolic acid (3R)-3-hydroxyacyl-[acyl-carrier protein] dehydratase HadAB: MANY_40380.
  Links Very-long-chain acyl-[acyl-carrier protein] and Very-long-chain trans-2-enoyl-[acyl-carrier protein]. Very-long-chain acyl-[acyl-carrier protein] + NAD+ <=> Very-long-chain trans-2-enoyl-[acyl-carrier protein] + NADH + H+ (R13265, EC 1.3.1.118). Catalysed by meromycolic acid enoyl-[acyl-carrier protein] reductase: inhA.
  Meromycolic acid <=> Meromycoloyl-[acp Pks13]. ATP + Meromycolic acid + Acyl-carrier protein <=> AMP + Diphosphate + Meromycoloyl-[acp Pks13] (R13274, EC 6.2.1.-). Catalysed by fatty acyl-AMP ligase FadD32: MANY_36320.
  Trehalose mycolic-beta-ketoester <=> Trehalose monomycolate. Trehalose monomycolate + NADP+ <=> Trehalose mycolic-beta-ketoester + NADPH + H+ (R13276). Catalysed by mycolic acid reductase: MANY_21570.
  Trehalose monomycolate <=> Trehalose dimycolate + alpha,alpha-Trehalose. 2 Trehalose monomycolate <=> alpha,alpha-Trehalose + Trehalose dimycolate (R13277, EC 2.3.1.122). Catalysed by diacylglycerol O-acyltransferase / trehalose O-mycolyltransferase / mycolyltransferase Ag85: fbpB_1, MANY_14830, fbpB_2, MANY_36370.
  Trehalose dimycolate <=> Mycolic acid. Trehalose dimycolate + H2O <=> Mycolic acid + Trehalose monomycolate (R13279). Catalysed by trehalose dimycolate hydrolase: MANY_18180, MANY_50400; trehalose dimycolate hydrolase: MANY_01060.
  Links Sinigrin and Sinigrin-6-phosphate. Sinigrin + Protein N(pi)-phospho-L-histidine <=> Sinigrin-6-phosphate + Protein histidine (R13791, EC 2.7.1.-). Catalysed by beta-glucoside PTS system EIICBA component: ptsG (MANY_29710).
  UDP-glucose <=> D-Glucose 1-phosphate. UTP + D-Glucose 1-phosphate <=> Diphosphate + UDP-glucose (R00289, EC 2.7.7.9). Catalysed by UTP--glucose-1-phosphate uridylyltransferase: galU (MANY_28970).
  UDP-glucose <=> Amylose. UDP-glucose + Amylose <=> UDP + Amylose (R00292, EC 2.4.1.11). Catalysed by glycogen synthase: MANY_03340, MANY_45190, MANY_45200.
  Sucrose <=> D-Fructose. Sucrose + H2O <=> D-Fructose + D-Glucose (R00801, EC 3.2.1.20). Catalysed by alpha-glucosidase: aglA (MANY_21070).
  UDP-glucose <=> alpha,alpha'-Trehalose 6-phosphate. UDP-glucose + alpha-D-Glucose 6-phosphate <=> UDP + alpha,alpha'-Trehalose 6-phosphate (R02737, EC 2.4.1.15). Catalysed by trehalose 6-phosphate synthase: otsA (MANY_32290).
  alpha,alpha'-Trehalose 6-phosphate <=> alpha,alpha-Trehalose. alpha,alpha'-Trehalose 6-phosphate + H2O <=> alpha,alpha-Trehalose + Orthophosphate (R02778, EC 3.1.3.12). Catalysed by trehalose 6-phosphate phosphatase: MANY_33100.
  (S)-3-Methyl-2-oxopentanoic acid + Enzyme N6-(lipoyl)lysine <=> [Dihydrolipoyllysine-residue (2-methylpropanoyl)transferase] S-(2-methylbutanoyl)dihydrolipoyllysine + CO2 (R04225, EC 1.2.4.4). Catalysed by 2-oxoisovalerate dehydrogenase E1 component subunit alpha: MANY_21450; 2-oxoisovalerate dehydrogenase E1 component subunit beta: MANY_21440.
  Prephytoene diphosphate <=> all-trans-Phytoene + Diphosphate (R07270, EC 2.5.1.32). Catalysed by 15-cis-phytoene synthase: MANY_19310.
  Enzyme N6-(dihydrolipoyl)lysine + NAD+ <=> Enzyme N6-(lipoyl)lysine + NADH + H+ (R07618, EC 1.8.1.4). Catalysed by dihydrolipoyl dehydrogenase: lpdA.
  Long-chain acyl-[acyl-carrier protein] + NAD+ <=> Long-chain trans-2-enoyl-[acyl-carrier protein] + NADH + H+ (R13261, EC 1.3.1.118). Catalysed by meromycolic acid enoyl-[acyl-carrier protein] reductase: inhA.

Other genes on the map:
  MANY_02570: pyruvate, phosphate dikinase [K01006; EC 2.7.9.1]
  ppdK (MANY_41940): pyruvate, phosphate dikinase [K01006; EC 2.7.9.1]
  MANY_00020: hypothetical protein [K10531; EC 1.14.13.195, 1.14.13.196]
  MANY_54110: L-ornithine 5-monooxygenase [K10531; EC 1.14.13.195, 1.14.13.196]
  MANY_36310: polyketide synthase [K12437]

Modules complete in this genome:
  Valine/isoleucine biosynthesis, pyruvate => valine / 2-oxobutanoate => isoleucine (M00019)
  Shikimate pathway, phosphoenolpyruvate + erythrose-4P => chorismate (M00022)
  C10-C20 isoprenoid biosynthesis, bacteria (M00364)
  C10-C20 isoprenoid biosynthesis, archaea (M00365)
  Histidine biosynthesis, PRPP => histidine (M00026)
  Threonine biosynthesis, aspartate => homoserine => threonine (M00018)
  C5 isoprenoid biosynthesis, non-mevalonate pathway (M00096)
  Lycopene biosynthesis, geranylgeranyl-PP => lycopene (M00097)
  Leucine biosynthesis, 2-oxoisovalerate => 2-oxoisocaproate (M00432)
  Siroheme biosynthesis, glutamyl-tRNA => siroheme (M00846)
  dTDP-L-Rha biosynthesis, Glc-1P => dTDP-L-Rha (M00793)
  Ergothioneine biosynthesis, bacteria, histidine => ergothioneine (M01062)
  Ornithine-ammonia cycle (M00978)
